Model Exported from COBRA Toolbox (segrelab/Prochlorococcus_Model): Aminoacyl-tRNA biosynthesis
Organism: Prochlorococcus marinus subsp. pastoris str. CCMP1986
21 reactions and 23 genes.

1. L-Tyrosine:tRNA(Tyr) ligase (R02918)
   ATP + tRNA + L-Tyrosine → Diphosphate + AMP + L-Tyrosyl-tRNA(Tyr)  (cytoplasm)
   Genes: COBRAProtein451

2. L-Alanine:tRNA(Ala) ligase (R03038)
   ATP + L-Alanine + tRNA → Diphosphate + AMP + L-Alanyl-tRNA  (cytoplasm)
   Genes: COBRAProtein12

3. L-Arginine:tRNA(Arg) ligase (R03646)
   ATP + L-Arginine + tRNA → Diphosphate + AMP + L-Arginyl-tRNA(Arg)  (cytoplasm)
   Genes: COBRAProtein74

4. L-Asparagine:tRNA(Arg) ligase (R03648)
   ATP + tRNA + L-Asparagine → Diphosphate + AMP + L-Asparaginyl-tRNA(Asn)  (cytoplasm)
   Genes: COBRAProtein74

5. Asp-tRNA(Asn):L-glutamine amido-ligase (R04212)
   ADP + Orthophosphate + L-Glutamate + L-Asparaginyl-tRNA(Asn) → H2O + ATP + L-Glutamine + L-Aspartyl-tRNA(Asn)  (cytoplasm)
   Genes: COBRAProtein16 and COBRAProtein95 and COBRAProtein343

6. L-Cysteine:tRNA(Cys) ligase (R03650)
   ATP + tRNA + L-Cysteine → Diphosphate + AMP + L-Cysteinyl-tRNA(Cys)  (cytoplasm)
   Genes: COBRAProtein392

7. L-Glutamate:tRNA(Gln) ligase (R03651)
   ATP + L-Glutamate + tRNA ⇌ Diphosphate + AMP + L-Glutamyl-tRNA(Gln)  (cytoplasm)
   Genes: COBRAProtein185

8. glycine:tRNA(Gly) ligase (R03654)
   ATP + Glycine + tRNA → Diphosphate + AMP + Glycyl-tRNA(Gly)  (cytoplasm)
   Genes: COBRAProtein277 and COBRAProtein405

9. L-Histidine:tRNA(His) ligase (R03655)
   ATP + tRNA + L-Histidine → Diphosphate + AMP + L-Histidyl-tRNA(His)  (cytoplasm)
   Genes: COBRAProtein247

10. L-Isoleucine:tRNA(Ile) ligase (R03656)
   ATP + tRNA + L-Isoleucine → Diphosphate + AMP + L-Isoleucyl-tRNA(Ile)  (cytoplasm)
   Genes: COBRAProtein96

11. L-Leucine:tRNA(Leu) ligase (R03657)
   ATP + tRNA + L-Leucine → Diphosphate + AMP + L-Leucyl-tRNA  (cytoplasm)
   Genes: COBRAProtein320

12. L-Lysine:tRNALys ligase (R03658)
   ATP + L-Lysine + tRNA → Diphosphate + AMP + L-Lysyl-tRNA  (cytoplasm)
   Genes: COBRAProtein529

13. L-Methionine:tRNAMet ligase (R03659)
   ATP + tRNA + L-Methionine → Diphosphate + AMP + L-Methionyl-tRNA  (cytoplasm)
   Genes: COBRAProtein311

14. L-Phenylalanine:tRNA(Ala) ligase (R03660)
   ATP + tRNA + L-Phenylalanine → Diphosphate + AMP + L-Phenylalanyl-tRNA(Phe)  (cytoplasm)
   Genes: COBRAProtein312 and COBRAProtein428

15. L-proline:tRNA(Pro) ligase (R03661)
   ATP + tRNA + L-Proline → Diphosphate + AMP + L-Prolyl-tRNA(Pro)  (cytoplasm)
   Genes: COBRAProtein194 and COBRAProtein185

16. L-Serine:tRNA(Ser) ligase (R03662)
   ATP + L-Serine + tRNA → Diphosphate + AMP + L-Seryl-tRNA(Ser)  (cytoplasm)
   Genes: COBRAProtein408

17. L-Threonine:tRNA(Thr) ligase (R03663)
   ATP + tRNA + L-Threonine → Diphosphate + AMP + L-Threonyl-tRNA(Thr)  (cytoplasm)
   Genes: COBRAProtein232

18. L-Tryptophan -tRNA(Trp) ligase (R03664)
   ATP + tRNA + L-Tryptophan → Diphosphate + AMP + L-Tryptophanyl-tRNA(Trp)  (cytoplasm)
   Genes: COBRAProtein233

19. L-Valine:tRNAVal ligase (R03665)
   ATP + tRNA + L-Valine → Diphosphate + AMP + L-Valyl-tRNA(Val)  (cytoplasm)
   Genes: COBRAProtein548

20. L-Aspartate:tRNA(Asp) ligase (R05577)
   ATP + L-Aspartate + tRNA → Diphosphate + AMP + L-Aspartyl-tRNA(Asp)  (cytoplasm)
   Genes: COBRAProtein553

21. L-serine:tRNASec ligase (R08218)
   ATP + L-Serine + tRNA → Diphosphate + AMP + L-Seryl-tRNA(Sec)  (cytoplasm)
   Genes: COBRAProtein408